Galactose metabolism in Planctopirus limnophila DSM 3776
Subsystem of KBase model GCF_000092105.1, a genome-scale metabolic model of Planctopirus limnophila DSM 3776. It holds 3 reactions and 5 genes.
The model file names no subsystems; reactions are grouped by the subsystem or pathway that their identifiers have in BiGG, VMH, KEGG or MetaCyc, so a group may be only a fragment of its pathway.

1. ATP:D-tagatose-6-phosphate 1-phosphotransferase (rxn02314_c0), EC 2.7.1.11, 2.7.1.144, 2.7.1.56
   ATP + D-Tagatose 6-phosphate <-> ADP + H+ + D-Tagatose 1,6-biphosphate  (cytosol)
   Genes: PLIM_RS13780 and PLIM_RS00320
   KEGG R03236

2. UDPglucose 4-epimerase (rxn00214_c0), EC 5.1.3.2
   UDP-glucose <-> UDP-galactose  (cytosol)
   Genes: PLIM_RS06930 and PLIM_RS03380
   KEGG R00291

3. UTP:alpha-D-galactose-1-phosphate uridylyltransferase (rxn00355_c0), EC 2.7.7.10
   UTP + D-Galactose 1-phosphate <-> PPi + UDP-galactose  (cytosol)
   Genes: PLIM_RS10195
   KEGG R00502